CoA synthesis in Staphylococcus aureus subsp aureus Mu50
Subsystem of AGORA2 Staphylococcus aureus subsp aureus Mu50, a genome-scale metabolic model of Staphylococcus aureus subsp aureus Mu50, version 2.01. It holds 11 reactions and 10 genes.

- apoprotein + CoA -> acyl carrier protein + H+ + adenosine 3,5-bismonophosphate(4-) in the cytosol. acyl-carrier protein synthase (EC 2.7.8.7), encoded by SAV_RS11335. MetaNetX MNXR81542.
- 3-methyl-2-oxobutanoate + H2O + 5,10-Methylenetetrahydrofolate -> 2-Dehydropantoate + 5,6,7,8-Tetrahydrofolate in the cytosol. 3-methyl-2-oxobutanoate hydroxymethyltransferase (EC 2.1.2.11), encoded by 158878.14.2693.peg. MetaNetX MNXR3626.
- 2-Dehydropantoate + H+ + NADPH -> NADP+ + (R)-Pantoate in the cytosol. 2-dehydropantoate 2-reductase (EC 1.1.1.169), encoded by 158878.14.2529.peg or 158878.14.2694.peg.
- beta-alanine + ATP + (R)-Pantoate -> AMP + H+ + (R)-Pantothenate + Diphosphate in the cytosol. pantothenate synthase (EC 6.3.2.1), encoded by 158878.14.2692.peg. MetaNetX MNXR4088.
- ATP + (R)-Pantothenate -> D-4-Phosphopantothenate + ADP + H+ in the cytosol. Pantothenate Kinase (EC 2.7.1.33), encoded by 158878.14.2204_8.peg. Rhea 16376; KEGG R03018; MetaNetX MNXR103050.
- D-4-Phosphopantothenate + ATP + L-cysteine -> N-((R)-4-Phosphopantothenoyl)-L-cysteine + AMP + H+ + Diphosphate in the cytosol. Phosphopantothenate-Cysteine Ligase (EC 6.3.2.-, 6.3.2.5), encoded by SAV_RS06530. Rhea 25159; KEGG R04230; MetaNetX MNXR103120.
- N-((R)-4-Phosphopantothenoyl)-L-cysteine + H+ -> CO2 + Pantetheine 4-phosphate in the cytosol. Phosphopantothenoylcysteine Decarboxylase (EC 4.1.1.36), encoded by 158878.14.1245.peg. Rhea 16796; KEGG R03269; MetaNetX MNXR103098.
- ATP + H+ + Pantetheine 4-phosphate -> Dephospho-CoA + Diphosphate in the cytosol. Phosphopantetheine Adenylyltransferase (Ec 2.7.7.3), encoded by 158878.14.1152_15.peg. MetaNetX MNXR4514.
- ATP + Dephospho-CoA -> ADP + CoA + H+ in the cytosol. Dephospho Coenzyme A Kinase (EC 2.7.1.24), encoded by 158878.14.1742_12.peg. Rhea 18248; KEGG R00130; MetaNetX MNXR97762.
- ATP + pantetheine <-> ADP + H+ + Pantetheine 4-phosphate in the cytosol. ATP:Pantothenate 4-Phosphotransferase (EC 2.7.1.33), encoded by 158878.14.2204_8.peg. MetaNetX MNXR5843.
- D-4-Phosphopantothenate + CTP + L-cysteine -> N-((R)-4-Phosphopantothenoyl)-L-cysteine + CMP + H+ + Diphosphate in the cytosol. (R)-4-Phosphopantothenate:L-Cysteine Ligase Ec:6.3.2.5, encoded by 158878.14.1245.peg. MetaNetX MNXR4400.